Reactions with no subsystem in Bacteroides sp. UBA7116 & UBA7052 (metagenomic species pangenome msp_0438) (part 1 of 3)
Subsystem of Gut microbiome atlas model msp_0438, a genome-scale metabolic model of Bacteroides sp. UBA7116 & UBA7052 (metagenomic species pangenome msp_0438). It holds 491 reactions.

1. Ferrocytochrome-c:hydrogen-peroxide oxidoreductase, EC 1.11.1.5
   H2O2 + 2 H+ + 2 Cytochrome c2+ -> 2 H2O + 2 Cytochrome c3+  (cytosol)

2. CoA:NAD+ oxidoreductase, EC 1.8.1.14
   NADH + H+ + CoA-disulfide -> NAD + 2 CoA  (cytosol)

3. Triphosphate phosphohydrolase, EC 3.6.1.25, 3.6.1.1
   Phosphate + PPi -> H2O + Triphosphate  (cytosol)

4. ATP:polyphosphate phosphotransferase, EC 2.7.4.1
   ADP + H+ + Triphosphate -> ATP + PPi  (cytosol)

5. adenylate kinase (Inorganic triphosphate), EC 2.7.4.3
   AMP + H+ + Triphosphate <-> ADP + PPi  (cytosol)

6. (S)-Lactate adenylohydrolase, EC 3.6.1.29
   H2O + P1,P2-Bis(5'-adenosyl) triphosphate <-> ADP + AMP  (cytosol)

7. Adenosine 3',5'-bisphosphate 3'(2')-phosphohydrolase, EC 3.1.3.7
   H2O + Adenosine 3-5-bisphosphate -> Phosphate + AMP + H+  (cytosol)

8. 2,3-Diaminopropionate ammonia-lyase, EC 4.3.1.15
   H2O + H+ + 2,3-Diaminopropionate -> 2 NH3 + Pyruvate  (cytosol)

9. Cystathionine L-homocysteine-lyase (deaminating), EC 4.4.1.8
   H2O + Cystathionine <-> NH3 + Pyruvate + Homocysteine  (cytosol)

10. pyruvate:[dihydrolipoyllysine-residue, EC 1.2.4.1
   Pyruvate + H+ + Lipoamide -> CO2 + S-Acetyldihydrolipoamide  (cytosol)

11. 2-Acetolactate pyruvate-lyase (carboxylating), EC 2.2.1.6
   TPP + ALCTT <-> Pyruvate + 2-Hydroxyethyl-ThPP  (cytosol)

12. rxn05938, EC 1.2.7.1
   CoA + Pyruvate + Oxidizedferredoxin -> CO2 + Acetyl-CoA + H+ + Reducedferredoxin  (cytosol)

13. Acetyl-CoA:maltose O-acetyltransferase, EC 2.3.1.79
   Acetyl-CoA + Maltose -> CoA + Acetyl-maltose  (cytosol)

14. Acetyl-CoA:kanamycin-B N6'-acetyltransferase, EC 2.3.1.82
   Acetyl-CoA + Bekanamycin -> CoA + H+ + N6'-Acetylkanamycin-B  (cytosol)

15. Acetyl-CoA:chloramphenicol O3-acetyltransferase, EC 2.3.1.28
   Acetyl-CoA + Chloramphenicol -> CoA + Chloramphenicol 3-acetate  (cytosol)

16. Acyl-CoA:beta-D-galactoside 6-acetyltransferase, EC 2.3.1.18
   Acetyl-CoA + beta-D-Galactoside -> CoA + 6-Acetyl-beta-D-galactoside  (cytosol)

17. Acetyl-CoA:heparan-alpha-D-glucosaminide N-acetyltransferase, EC 2.3.1.78
   Acetyl-CoA + Heparan sulfate alpha-D-glucosaminide <-> CoA + Heparan sulfate N-acetyl-alpha-D-glucosaminide  (cytosol)

18. D-glucose O-acetyltransferase, EC 2.3.1.79
   Acetyl-CoA + D-Glucose -> CoA + 6-Acetyl-D-glucose  (cytosol)

19. Spermidine acetyltransferase (N8), EC 2.3.1.57
   Acetyl-CoA + Spermidine -> CoA + H+ + N8-Acetylspermidine  (cytosol)

20. Spermidine acetyltransferase (spermine), EC 2.3.1.57
   2 Acetyl-CoA + Spermine -> 2 CoA + 2 H+ + N1,N12-Diacetylspermine  (cytosol)

21. acetyl-CoA:phosphinothricin N-acetyltransferase, EC 2.3.1.183
   Acetyl-CoA + Phosphinothricin <-> CoA + N-Acetylphinothricin  (cytosol)

22. Biomass_Bacteria
   54.613 H2O + 59.98 ATP + 0.001787 NAD + 4.5e-05 NADH + 0.000335 NADPH + 0.000112 NADP + 0.000168 CoA + 0.01128 NH3 + 0.000223 FAD + 0.000223 Pyridoxal phosphate + 0.000223 S-Adenosyl-L-methionine + 0.000279 Acetyl-CoA + 0.2557 L-Glutamate + 0.000223 Heme + 0.003008 Mn2+ + 0.5953 Glycine + 0.003008 Zn2+ + 0.4991 L-Alanine + 0.2091 GTP + 0.3334 L-Lysine + 0.2342 L-Aspartate + 0.000223 GSH + 0.00376 Sulfate + 0.2874 L-Arginine + 0.1298 CTP + 0.2557 L-Glutamine + 0.2097 L-Serine + 0.000223 TPP + 0.003008 Cu2+ + 0.1493 L-Methionine + 0.1401 UTP + 0.004512 Ca2+ + 0.05523 L-Tryptophan + 0.18 L-Phenylalanine + 0.134 L-Tyrosine + 3.1e-05 Malonyl-CoA + 9.8e-05 Succinyl-CoA + 0.08899 L-Cysteine + 0.000223 Tetrahydrofolate + 0.004512 Cl- + 0.4378 L-Leucine + 0.02481 dATP + 0.03327 Putrescine + 0.0921 L-Histidine + 0.000223 5-10-Methylenetetrahydrofolate + 0.2148 L-Proline + 0.2342 L-Asparagine + 0.003008 Co2+ + 0.4119 L-Valine + 0.2465 L-Threonine + 0.000223 10-Formyltetrahydrofolate + 0.000223 Chorismate + 0.000223 Riboflavin + 0.02561 dGTP + 0.007519 Mg + 0.006744 Spermidine + 0.2823 L-Isoleucine + 0.000223 5-Methyltetrahydrofolate + 0.02561 dCTP + 0.02481 TTP + 0.000223 Siroheme + 5.5e-05 Bactoprenyl diphosphate + 0.006767 Fe2+ + 0.006767 fe3 + 0.001345 two linked disacharide tripeptide murein units (uncrosslinked, middle of chain) + 0.000605 two disacharide linked murein units, tripeptide crosslinked tetrapeptide (A2pm->D-ala) (middle of chain) + 0.005381 two linked disacharide tetrapeptide murein units (uncrosslinked, middle of chain) + 0.005448 two disacharide linked murein units, tetrapeptide corsslinked tetrapeptide (A2pm->D-ala) (middle of chain) + 0.000673 three disacharide linked murein units (tetrapeptide crosslinked tetrapeptide (A2pm->D-ala) & tetrapeptide corsslinked tetrapeptide (A2pm->D-ala)) (middle of chain) -> 59.81 ADP + 58.8062 Phosphate + 0.7498 PPi + 59.81 H+ + Biomass  (cytosol)

23. Ferredoxin:NADP+ oxidoreductase, EC 1.18.1.2
   NADP + H+ + Reducedferredoxin <-> NADPH + Oxidizedferredoxin  (cytosol)

24. Reduced ferredoxin:H+ oxidoreductase, EC 1.12.7.2
   2 Oxidizedferredoxin + H2 -> 2 H+ + 2 Reducedferredoxin  (cytosol)

25. 2-oxoglutarate synthase (rev), EC 1.2.7.3
   CO2 + H+ + Succinyl-CoA + Reducedferredoxin <-> CoA + 2-Oxoglutarate + Oxidizedferredoxin  (cytosol)

26. 4-Hydroxy-L-glutamate:2-oxoglutarate aminotransferase, EC 2.6.1.23, 2.6.1.1
   2-Oxoglutarate + 4-Hydroxy-L-glutamate <-> L-Glutamate + 4-Hydroxy-2-oxoglutarate  (cytosol)

27. 10-Formyltetrahydrofolate:L-glutamate ligase (ADP-forming), EC 6.3.2.12, 6.3.2.17
   ATP + L-Glutamate + 10-Formyltetrahydrofolate -> ADP + Phosphate + H+ + 10-Formyl-THF-L-glutamate  (cytosol)

28. 10-Formyltetrahydrofolyl L-glutamate:L-glutamate gamma-ligase, EC 6.3.2.17
   ATP + L-Glutamate + 10-Formyl-THF-L-glutamate -> ADP + Phosphate + H+ + 10-Formyl-THF-polyglutamate  (cytosol)

29. Oxalosuccinate:NADP+ oxidoreductase (decarboxylating), EC 1.1.1.42
   NADPH + CO2 + 2-Oxoglutarate -> NADP + 2 H+ + Oxalosuccinate  (cytosol)

30. rxn11732, EC 1.1.1.95
   NADH + 2-Oxoglutarate + H+ -> NAD + 2-Hydroxyglutarate  (cytosol)

31. 2-oxobutanoate:ferredoxin 2-oxidoreductase (CoA-propionylating), EC 1.2.7.1, 1.2.7.2
   CoA + 2-Oxobutyrate + Oxidizedferredoxin <-> CO2 + H+ + Propionyl-CoA + Reducedferredoxin  (cytosol)

32. 3-(indol-3-yl)pyruvate:ferredoxin oxidoreductase, EC 1.2.7.8
   CO2 + H+ + S-2-(Indol-3-yl)acetyl-CoA + Reducedferredoxin -> CoA + Indolepyruvate + Oxidizedferredoxin  (cytosol)

33. PDH2, EC 1.2.7.1
   CoA + Pyruvate + FMN + H+ -> CO2 + Acetyl-CoA + FMNH2  (cytosol)

34. TMDSf, EC 2.1.1.45
   5-10-Methylenetetrahydrofolate + dUMP + FMNH2 <-> FMN + Tetrahydrofolate + dTMP  (cytosol)

35. 5,6,7,8-Tetrahydrofolate:NAD+ oxidoreductase, EC 1.5.1.3
   NAD + Tetrahydrofolate -> NADH + 3 H+ + Folate  (cytosol)

36. 5,6,7,8-Tetrahydrofolate:NADP+ oxidoreductase, EC 1.5.1.3
   NADP + Tetrahydrofolate -> NADPH + 3 H+ + Folate  (cytosol)

37. glycine-cleavage system (lipoamide) irreversible, mitochondrial, EC 2.1.2.10
   Tetrahydrofolate + S-aminomethyldihydrolipoamide <-> NH3 + 5-10-Methylenetetrahydrofolate + Dihydrolipoamide  (cytosol)

38. 5-Methyltetrahyfrofolate:(acceptor) oxidoreductase, EC 1.5.1.20, 1.7.99.5
   5-10-Methylenetetrahydrofolate + FADH2 <-> FAD + 5-Methyltetrahydrofolate  (cytosol)

39. Dihydrolipoamide:NAD+ oxidoreductase, EC 1.8.1.4
   NAD + Dihydrolipoamide <-> NADH + H+ + Lipoamide  (cytosol)

40. 3-methyl-2-oxobutanoate:[dihydrolipoyllysine-residue, EC 1.2.4.4
   H+ + 3-Methyl-2-oxobutanoate + Lipoamide -> CO2 + S-(2-Methylpropionyl)-dihydrolipoamide  (cytosol)

41. 4-methyl-2-oxopentanoate:[dihydrolipoyllysine-residue, EC 1.2.4.4
   H+ + 4MOP + Lipoamide -> CO2 + S-(3-Methylbutanoyl)-dihydrolipoamide  (cytosol)

42. (S)-3-Methyl-2-oxopentanoate:[dihydrolipoyllysine-residue, EC 1.2.4.4
   H+ + Lipoamide + 3MOP -> CO2 + S-(2-Methylbutanoyl)-dihydrolipoamide  (cytosol)

43. 4-methyl-2-oxopentanoate:[dihydrolipoyllysine-residue, EC 1.2.4.4
   H+ + 4MOP + Lipoamide -> CO2 + S-(3-Methylbutanoyl)-dihydrolipoamide-E  (cytosol)

44. (S)-3-Methyl-2-oxopentanoate:[dihydrolipoyllysine-residue, EC 1.2.4.4
   H+ + Lipoamide + 3MOP -> CO2 + S-(2-Methylbutanoyl)-dihydrolipoamide-E  (cytosol)

45. glycine-cleavage complex (lipoamide), mitochondrial, EC 1.4.4.2
   Glycine + H+ + Lipoamide <-> CO2 + S-aminomethyldihydrolipoamide  (cytosol)

46. Glutaryl-CoA:dihydrolipoamide S-succinyltransferase, EC 2.3.1.61
   Glutaryl-CoA + Dihydrolipoamide <-> CoA + S-Glutaryldihydrolipoamide  (cytosol)

47. 4-oxalcitromalate aldolase, EC 4.1.3.17
   4-oxalcitromalate <-> Pyruvate + Oxaloacetate  (cytosol)

48. rxn90004, EC 2.7.1.40
   Pyruvate + dCTP <-> Phosphoenolpyruvate + dCDP  (cytosol)

49. CTP:pyruvate O2-phosphotransferase, EC 2.7.1.40
   Phosphoenolpyruvate + CDP -> Pyruvate + CTP  (cytosol)

50. rxn90005, EC 2.7.1.40
   Pyruvate + TTP <-> Phosphoenolpyruvate + dTDP  (cytosol)

51. UTP:pyruvate O2-phosphotransferase, EC 2.7.1.40
   UDP + Phosphoenolpyruvate -> Pyruvate + UTP  (cytosol)

52. UTP:D-fructose-6-phosphate 1-phosphotransferase, EC 2.7.1.11
   UTP + D-fructose-6-phosphate -> UDP + D-fructose-1,6-bisphosphate  (cytosol)

53. UTP:Sedoheptulose 7-phosphate 1-phosphotransferase, EC 2.7.1.11
   UTP + Sedoheptulose7-phosphate -> UDP + Sedoheptulose 1,7-bisphosphate  (cytosol)

54. UDP-N-acetylglucosamine diphosphorylase, EC 2.7.7.23
   UTP + N-Acetyl-D-glucosamine1-phosphate <-> PPi + UDP-N-acetyl-D-galactosamine  (cytosol)

55. UDP-N-acetyl-D-galactosamine:D-glucuronyl-N-acetyl-1,3-beta-D-, EC 2.4.1.175
   UDP-N-acetyl-D-galactosamine + D-Glucuronyl-N-acetyl-1,3-beta-D-galactosaminylproteoglycan <-> UDP + N-Acetyl-beta-D-galactosaminyl-1,4-beta-D-glucuronyl-N-acetyl-1,3- beta-D-galactosaminylproteoglycan  (cytosol)

56. UDP-N-acetyl-D-galactosamine pyrophosphohydrolase (periplasm), EC 3.6.1.45
   H2O + UDP-N-acetyl-D-galactosamine -> UMP + N-Acetyl-D-galactosamine 1-phosphate  (cytosol)

57. UDPMurAc(oyl-L-Ala-D-gamma-Glu-L-Lys-D-Ala-D-Ala):undecaprenyl-, EC 2.7.8.13
   Undecaprenylphosphate + UDP-N-acetylmuramoyl-L-alanyl-D-glutamyl-L-lysyl-D-alanyl-D-alanine <-> UMP + N-acetylmuramoyl-L-alanyl-D-glutamyl-L-lysyl-D-alanyl-D-alanine-diphosphoundecaprenol  (cytosol)

58. UDP-N-acetylglucosamine-N-acetylmuramyl-(pentapeptide)pyrophosphoryl-undecaprenol N-acetylglucosamine transferase, EC 2.4.1.227
   UDP-N-acetylglucosamine + N-acetylmuramoyl-L-alanyl-D-glutamyl-L-lysyl-D-alanyl-D-alanine-diphosphoundecaprenol <-> UDP + Undecaprenyl-diphospho-N-acetylmuramoyl-(N-acetylglucosamine)-L-alanyl-D-glutamyl-L-lysyl-D-alanyl-D-alanine  (cytosol)

59. Undecaprenyl-diphospho-N-acetylmuramoyl-(N-acetylglucosamine)-, EC 6.3.1.2
   ATP + NH3 + Undecaprenyl-diphospho-N-acetylmuramoyl-(N-acetylglucosamine)-L-alanyl-D-glutamyl-L-lysyl-D-alanyl-D-alanine -> ADP + Phosphate + H+ + Undecaprenyl-diphospho-N-acetylmuramoyl-(N-acetylglucosamine)-L-alanyl-D-glutaminyl-L-lysyl-D-alanyl-D-alanine  (cytosol)

60. N-acetyl-D-galactosamine 1-phosphatase (periplasm), EC 3.1.3.10
   H2O + N-Acetyl-D-galactosamine 1-phosphate -> Phosphate + H+ + N-Acetyl-D-chondrosamine  (cytosol)

61. ITP:pyruvate O2-phosphotransferase, EC 2.7.1.40
   Phosphoenolpyruvate + IDP -> Pyruvate + ITP  (cytosol)

62. ITP:D-fructose-6-phosphate 1-phosphotransferase, EC 2.7.1.11
   ITP + D-fructose-6-phosphate -> IDP + D-fructose-1,6-bisphosphate  (cytosol)

63. adentylate kinase (ITP), EC 2.7.4.3
   AMP + ITP <-> ADP + IDP  (cytosol)

64. ITP:Sedoheptulose 7-phosphate 1-phosphotransferase, EC 2.7.1.11
   ITP + Sedoheptulose7-phosphate -> IDP + Sedoheptulose 1,7-bisphosphate  (cytosol)

65. CTP:D-fructose-6-phosphate 1-phosphotransferase, EC 2.7.1.11
   CTP + D-fructose-6-phosphate -> CDP + D-fructose-1,6-bisphosphate  (cytosol)

66. CTP:Sedoheptulose 7-phosphate 1-phosphotransferase, EC 2.7.1.11
   CTP + Sedoheptulose7-phosphate -> CDP + Sedoheptulose 1,7-bisphosphate  (cytosol)

67. CDP-diacylglycerol synthetase (n-C12:0), EC 2.7.7.41
   CTP + 1,2-didodecanoyl-sn-glycerol 3-phosphate <-> PPi + CDP-1,2-didodecanoylglycerol  (cytosol)

68. Phosphatidylglycerol synthase (n-C12:0), EC 2.7.8.5
   Glycerol-3-phosphate + CDP-1,2-didodecanoylglycerol <-> CMP + Phosphatidylglycerophosphate didodecanoyl  (cytosol)

69. Phosphatidylserine syntase (n-C12:0), EC 2.7.8.8
   L-Serine + CDP-1,2-didodecanoylglycerol -> CMP + H+ + phosphatidylserine didodecanoyl  (cytosol)

70. Phosphatidylserine decarboxylase (n-C12:0), EC 4.1.1.65
   2 H+ + phosphatidylserine didodecanoyl <-> CO2 + phosphatidylethanolamine didodecanoyl  (cytosol)

71. CDP-diacylglycerol synthetase (n-C14:0), EC 2.7.7.41
   CTP + 1,2-ditetradecanoyl-sn-glycerol 3-phosphate <-> PPi + CDP-1,2-ditetradecanoylglycerol  (cytosol)

72. Phosphatidylglycerol synthase (n-C14:0), EC 2.7.8.5
   Glycerol-3-phosphate + CDP-1,2-ditetradecanoylglycerol <-> CMP + Phosphatidylglycerophosphate ditetradecanoyl  (cytosol)

73. Phosphatidylserine syntase (n-C14:0), EC 2.7.8.8
   L-Serine + CDP-1,2-ditetradecanoylglycerol -> CMP + H+ + phosphatidylserine ditetradecanoyl  (cytosol)

74. Phosphatidylserine decarboxylase (n-C14:0), EC 4.1.1.65
   2 H+ + phosphatidylserine ditetradecanoyl <-> CO2 + phosphatidylethanolamine ditetradecanoyl  (cytosol)

75. CDP-diacylglycerol synthetase (n-C14:1), EC 2.7.7.41
   CTP + 1,2-ditetradec-7-enoyl-sn-glycerol 3-phosphate <-> PPi + CDP-1,2-ditetradec-7-enoylglycerol  (cytosol)

76. Phosphatidylglycerol synthase (n-C14:1), EC 2.7.8.5
   Glycerol-3-phosphate + CDP-1,2-ditetradec-7-enoylglycerol <-> CMP + Phosphatidylglycerophosphate ditetradec-7-enoyl  (cytosol)

77. Phosphatidylserine syntase (n-C14:1), EC 2.7.8.8
   L-Serine + CDP-1,2-ditetradec-7-enoylglycerol -> CMP + H+ + phosphatidylserine ditetradec-7-enoyl  (cytosol)

78. Phosphatidylserine decarboxylase (n-C14:1), EC 4.1.1.65
   2 H+ + phosphatidylserine ditetradec-7-enoyl <-> CO2 + phosphatidylethanolamine ditetradec-7-enoyl  (cytosol)

79. CDP-diacylglycerol synthetase (n-C16:0), EC 2.7.7.41
   CTP + 1,2-dihexadecanoyl-sn-glycerol 3-phosphate <-> PPi + CDP-1,2-dihexadecanoylglycerol  (cytosol)

80. Phosphatidylglycerol synthase (n-C16:0), EC 2.7.8.5
   Glycerol-3-phosphate + CDP-1,2-dihexadecanoylglycerol -> CMP + Phosphatidylglycerophosphate dihexadecanoyl  (cytosol)

81. Phosphatidylserine syntase (n-C16:0), EC 2.7.8.8
   L-Serine + CDP-1,2-dihexadecanoylglycerol -> CMP + H+ + phosphatidylserine dihexadecanoyl  (cytosol)

82. Phosphatidylserine decarboxylase (n-C16:0), EC 4.1.1.65
   2 H+ + phosphatidylserine dihexadecanoyl <-> CO2 + phosphatidylethanolamine dihexadecanoyl  (cytosol)

83. CDP-diacylglycerol synthetase (n-C16:1), EC 2.7.7.41
   CTP + 1,2-dihexadec-9-enoyl-sn-glycerol 3-phosphate <-> PPi + CDP-1,2-dihexadec-9-enoylglycerol  (cytosol)

84. Phosphatidylglycerol synthase (n-C16:1), EC 2.7.8.5
   Glycerol-3-phosphate + CDP-1,2-dihexadec-9-enoylglycerol <-> CMP + Phosphatidylglycerophosphate dihexadec-9-enoyl  (cytosol)

85. Phosphatidylserine syntase (n-C16:1), EC 2.7.8.8
   L-Serine + CDP-1,2-dihexadec-9-enoylglycerol -> CMP + H+ + phosphatidylserine dihexadec-9-enoyl  (cytosol)

86. Phosphatidylserine decarboxylase (n-C16:1), EC 4.1.1.65
   2 H+ + phosphatidylserine dihexadec-9-enoyl <-> CO2 + phosphatidylethanolamine dihexadec-9enoyl  (cytosol)

87. CDP-diacylglycerol synthetase (n-C18:0), EC 2.7.7.41
   CTP + 1,2-dioctadecanoyl-sn-glycerol 3-phosphate <-> PPi + CDP-1,2-dioctadecanoylglycerol  (cytosol)

88. Phosphatidylglycerol synthase (n-C18:0), EC 2.7.8.5
   Glycerol-3-phosphate + CDP-1,2-dioctadecanoylglycerol <-> CMP + Phosphatidylglycerophosphate dioctadecanoyl  (cytosol)

89. Phosphatidylserine syntase (n-C18:0), EC 2.7.8.8
   L-Serine + CDP-1,2-dioctadecanoylglycerol -> CMP + H+ + phosphatidylserine dioctadecanoyl  (cytosol)

90. Phosphatidylserine decarboxylase (n-C18:0), EC 4.1.1.65
   2 H+ + phosphatidylserine dioctadecanoyl <-> CO2 + phosphatidylethanolamine dioctadecanoyl  (cytosol)

91. CDP-diacylglycerol synthetase (n-C18:1), EC 2.7.7.41
   CTP + 1,2-dioctadec-11-enoyl-sn-glycerol 3-phosphate <-> PPi + CDP-1,2-dioctadec-11-enoylglycerol  (cytosol)

92. Phosphatidylglycerol synthase (n-C18:1), EC 2.7.8.5
   Glycerol-3-phosphate + CDP-1,2-dioctadec-11-enoylglycerol <-> CMP + Phosphatidylglycerophosphate dioctadec-11-enoyl  (cytosol)

93. Phosphatidylserine syntase (n-C18:1), EC 2.7.8.8
   L-Serine + CDP-1,2-dioctadec-11-enoylglycerol -> CMP + H+ + phosphatidylserine dioctadec-11-enoyl  (cytosol)

94. Phosphatidylserine decarboxylase (n-C18:1), EC 4.1.1.65
   2 H+ + phosphatidylserine dioctadec-11-enoyl <-> CO2 + phosphatidylethanolamine dioctadec-11-enoyl  (cytosol)

95. ribonucleoside-triphosphate reductase (CTP) (flavodoxin)
   CTP + flavodoxin (reduced) <-> H2O + dCTP + flavodoxin (oxidized)  (cytosol)

96. flavodoxin reductase (NADPH), EC 1.18.1.2
   NADPH + H+ + flavodoxin (oxidized) <-> NADP + flavodoxin (reduced)  (cytosol)

97. ribonucleoside-triphosphate reductase (ATP) (flavodoxin)
   ATP + flavodoxin (reduced) <-> H2O + dATP + flavodoxin (oxidized)  (cytosol)

98. rxn90003, EC 2.7.2.3
   H+ + dATP + 3-Phosphoglycerate <-> dADP + 1,3-Bisphospho-D-glycerate  (cytosol)

99. rxn90002, EC 2.7.2.3
   H+ + 3-Phosphoglycerate + dGTP <-> 1,3-Bisphospho-D-glycerate + dGDP  (cytosol)

100. mevalonate kinase (ctp), EC 2.7.1.36
   CTP + Mevalonic acid -> CDP + 5-phosphomevalonate  (cytosol)

101. phosphopantothenate-cysteine ligase, EC 6.3.2.5
   CTP + L-Cysteine + 4-phosphopantothenate -> Phosphate + H+ + CDP + (R)-4'-Phosphopantothenoyl-L-cysteine  (cytosol)

102. isoheptadecanoyl-phosphatidate cytidylyltransferase, EC 2.7.7.41
   CTP + 1,2-diisoheptadecanoyl-sn-glycerol 3-phosphate <-> PPi + CDP-1,2-diisoheptadecanoylglycerol  (cytosol)

103. isoheptadecanoyl-CDPdiacylglycerol-serine O-phosphatidyltransferase, EC 2.7.8.8
   L-Serine + CDP-1,2-diisoheptadecanoylglycerol -> CMP + H+ + Diisoheptadecanoylphosphatidylserine  (cytosol)

104. isoheptadecanoyl-CDPdiacylglycerol:sn-glycerol-3-phosphate 3-phosphatidyltransferase, EC 2.7.8.5
   Glycerol-3-phosphate + CDP-1,2-diisoheptadecanoylglycerol -> CMP + Diisoheptadecanoylphosphatidylglycerophosphate  (cytosol)

105. anteisoheptadecanoyl-phosphatidate cytidylyltransferase, EC 2.7.7.41
   CTP + 1,2-dianteisoheptadecanoyl-sn-glycerol 3-phosphate <-> PPi + CDP-1,2-dianteisoheptadecanoylglycerol  (cytosol)

106. anteisoheptadecanoyl-CDPdiacylglycerol-serine O-phosphatidyltransferase, EC 2.7.8.8
   L-Serine + CDP-1,2-dianteisoheptadecanoylglycerol -> CMP + H+ + Dianteisoheptadecanoylphosphatidylserine  (cytosol)

107. anteisoheptadecanoyl-CDPdiacylglycerol:sn-glycerol-3-phosphate 3-phosphatidyltransferase, EC 2.7.8.5
   Glycerol-3-phosphate + CDP-1,2-dianteisoheptadecanoylglycerol -> CMP + Dianteisoheptadecanoylphosphatidylglycerophosphate  (cytosol)

108. isotetradecanoyl-phosphatidate cytidylyltransferase, EC 2.7.7.41
   CTP + 1,2-diisotetradecanoyl-sn-glycerol 3-phosphate <-> PPi + CDP-1,2-diisotetradecanoylglycerol  (cytosol)

109. isotetradecanoyl-CDPdiacylglycerol-serine O-phosphatidyltransferase, EC 2.7.8.8
   L-Serine + CDP-1,2-diisotetradecanoylglycerol -> CMP + H+ + Diisotetradecanoylphosphatidylserine  (cytosol)

110. isotetradecanoyl-CDPdiacylglycerol:sn-glycerol-3-phosphate 3-phosphatidyltransferase, EC 2.7.8.5
   Glycerol-3-phosphate + CDP-1,2-diisotetradecanoylglycerol -> CMP + Diisotetradecanoylphosphatidylglycerophosphate  (cytosol)

111. isopentadecanoyl-phosphatidate cytidylyltransferase, EC 2.7.7.41
   CTP + 1,2-diisopentadecanoyl-sn-glycerol 3-phosphate <-> PPi + CDP-1,2-diisopentadecanoylglycerol  (cytosol)

112. isopentadecanoyl-CDPdiacylglycerol-serine O-phosphatidyltransferase, EC 2.7.8.8
   L-Serine + CDP-1,2-diisopentadecanoylglycerol -> CMP + H+ + Diisopentadecanoylphosphatidylserine  (cytosol)

113. isopentadecanoyl-CDPdiacylglycerol:sn-glycerol-3-phosphate 3-phosphatidyltransferase, EC 2.7.8.5
   Glycerol-3-phosphate + CDP-1,2-diisopentadecanoylglycerol -> CMP + Diisopentadecanoylphosphatidylglycerophosphate  (cytosol)

114. anteisopentadecanoyl-phosphatidate cytidylyltransferase, EC 2.7.7.41
   CTP + 1,2-dianteisopentadecanoyl-sn-glycerol 3-phosphate <-> PPi + CDP-1,2-dianteisopentadecanoylglycerol  (cytosol)

115. anteisopentadecanoyl-CDPdiacylglycerol-serine O-phosphatidyltransferase, EC 2.7.8.8
   L-Serine + CDP-1,2-dianteisopentadecanoylglycerol -> CMP + H+ + Dianteisopentadecanoylphosphatidylserine  (cytosol)

116. anteisopentadecanoyl-CDPdiacylglycerol:sn-glycerol-3-phosphate 3-phosphatidyltransferase, EC 2.7.8.5
   Glycerol-3-phosphate + CDP-1,2-dianteisopentadecanoylglycerol -> CMP + Dianteisopentadecanoylphosphatidylglycerophosphate  (cytosol)

117. isohexadecanoyl-phosphatidate cytidylyltransferase, EC 2.7.7.41
   CTP + 1,2-diisohexadecanoyl-sn-glycerol 3-phosphate <-> PPi + CDP-1,2-diisohexadecanoylglycerol  (cytosol)

118. isohexadecanoyl-CDPdiacylglycerol-serine O-phosphatidyltransferase, EC 2.7.8.8
   L-Serine + CDP-1,2-diisohexadecanoylglycerol -> CMP + H+ + Diisohexadecanoylphosphatidylserine  (cytosol)

119. isohexadecanoyl-CDPdiacylglycerol:sn-glycerol-3-phosphate 3-phosphatidyltransferase, EC 2.7.8.5
   Glycerol-3-phosphate + CDP-1,2-diisohexadecanoylglycerol -> CMP + Diisohexadecanoylphosphatidylglycerophosphate  (cytosol)

120. (S)-2-Aceto-2-hydroxybutanoate pyruvate-lyase (carboxylating), EC 2.2.1.6
   2-Oxobutyrate + 2-Hydroxyethyl-ThPP -> TPP + 2-Aceto-2-hydroxybutanoate  (cytosol)

121. D-xylulose-5-phosphate:thiamin diphosphate, EC 2.2.1.1, 2.2.1.3
   TPP + D-Xylulose5-phosphate <-> Glyceraldehyde3-phosphate + 2-(1,2-Dihydroxyethyl)-TPP  (cytosol)

122. D-Sedoheptulose-7-phosphate:thiamin diphosphate, EC 2.2.1.1
   TPP + Sedoheptulose7-phosphate <-> ribose-5-phosphate + 2-(1,2-Dihydroxyethyl)-TPP  (cytosol)

123. thiamin diphosphatase, extracellular, EC 3.1.3.2
   2 H2O + TPP -> 2 Phosphate + 2 H+ + Thiamin  (cytosol)

124. Acetyl-CoA:glycine C-acetyltransferase, EC 2.3.1.29
   CoA + 2-Amino-acetoacetate -> Acetyl-CoA + Glycine  (cytosol)

125. Glycodeoxycholate amidohydrolase, EC 3.5.1.24
   H2O + Glycodeoxycholate <-> Glycine + Deoxycholate  (cytosol)

126. aminopeptidase (pro-gly), EC 3.4.11.2
   H2O + L-Prolinylglycine <-> Glycine + L-Proline  (cytosol)

127. thiazole phosphate synthesis (xylulose 5-phosphate), yeast-specific
   Glycine + H+ + L-Cysteine + D-Xylulose5-phosphate + O-Acetyl-L-homoserine -> 3 H2O + CO2 + NH3 + Pyruvate + Acetate + GABA + 4-Methyl-5--2-phosphoethyl-thiazole  (cytosol)

128. O-Acetylhomoserine succinate-lyase (adding cysteine), EC 2.5.1.48
   Selenocysteine + O-Acetylhomoserine <-> Acetate + H+ + Selenocystathionine  (cytosol)

129. Selenocystathionine Lysteine-lyase (deaminating), EC 4.4.1.1
   H2O + Selenocystathionine <-> NH3 + 2-Oxobutyrate + Selenocysteine  (cytosol)

130. acetyl-phosphate ammonia:thioredoxin disulfide, EC 1.21.4.2
   Phosphate + Glycine + 2 H+ + trdrd -> H2O + NH3 + Acetylphosphate + trdox  (cytosol)

131. acetyl-phosphate methylamine:thioredoxin disulfide, EC 1.21.4.3
   H2O + Methanamine + Acetylphosphate + trdox <-> Phosphate + 2 H+ + Sarcosine + trdrd  (cytosol)

132. cysteine synthase (Thiosulfate), EC 4.2.99.8, 2.5.1.47, 2.5.1.49
   H2S2O3 + O-Acetyl-L-serine + trdrd -> Acetate + Sulfite + L-Cysteine + trdox  (cytosol)

133. O-Succinyl-L-homoserine succinate-lyase (adding cysteine), EC 2.5.1.48, 4.2.99.9
   Succinate + Cystathionine <-> L-Cysteine + O-Succinyl-L-homoserine  (cytosol)

134. peptide-L-methionine:thioredoxin-disulfide S-oxidoreductase, EC 1.8.4.11
   H2O + trdox + Peptide-L-methionine <-> trdrd + Peptide-L-methionine (S)-S-oxide  (cytosol)

135. 2'-Deoxyribonucleoside diphosphate:oxidized-thioredoxin, EC 1.17.4.1
   trdrd + Ribonucleoside diphosphate -> H2O + 2'-Deoxyribonucleoside diphosphate + trdox  (cytosol)

136. L-methionine:thioredoxin-disulfide S-oxidoreductase, EC 1.8.4.11, 1.8.4.13
   H2O + L-Methionine + trdox <-> trdrd + L-Methionine (S)-S-oxide  (cytosol)

137. 2'-Deoxyribonucleoside triphosphate:oxydized-thioredoxin, EC 1.17.4.2
   Ribonucleoside triphosphate + trdrd -> H2O + 2'-Deoxyribonucleoside triphosphate + trdox  (cytosol)

138. peptide-methionine:thioredoxin-disulfide S-oxidoreductase, EC 1.8.4.12
   H2O + trdox + Peptide-L-methionine <-> trdrd + Peptide-L-methionine (R)-S-oxide  (cytosol)

139. L-methionine:thioredoxin-disulfide S-oxidoreductase [L-methionine, EC 1.8.4.14
   H2O + L-Methionine + trdox <-> trdrd + L-Methionine (R)-S-oxide  (cytosol)

140. acetyl-phosphate trimethylamine:thioredoxin disulfide, EC 1.21.4.4
   Phosphate + 2 H+ + BET + trdrd -> H2O + Acetylphosphate + (CH3)3N + trdox  (cytosol)

141. proline oxidase, EC 1.5.1.2
   L-Proline + Ubiquinone-8 -> H+ + 1-Pyrroline-5-carboxylate + Ubiquinol-8  (cytosol)

142. Taurodeoxycholate amidohydrolase, EC 3.5.1.24
   H2O + Taurodeoxycholate <-> Taurine + Deoxycholate  (cytosol)

143. D-Mannose-6-phosphate ketol-isomerase, EC 5.3.1.8
   D-mannose-6-phosphate <-> D-fructose-6-phosphate  (cytosol)

144. Pyrophosphate:D-fructose-6-phosphate 1-phosphotransferase, EC 2.7.1.90
   PPi + D-fructose-6-phosphate -> Phosphate + H+ + D-fructose-1,6-bisphosphate  (cytosol)

145. D-Glucose-6-phosphate ketol-isomerase, EC 5.3.1.9
   D-glucose-6-phosphate <-> D-fructose-6-phosphate  (cytosol)

146. trans-1,2-dihydrobenzene-1,2-diol:NADP+ oxidoreductase, EC 1.3.1.20
   NADP + trans-1,2-Dihydrobenzene-1,2-diol -> NADPH + H+ + Catechol  (cytosol)

147. 1L-myo-Inositol-1-phosphate lyase (isomerizing), EC 5.5.1.4
   Inositol 1-phosphate <-> D-glucose-6-phosphate  (cytosol)

148. Glycerophosphodiester glycerophosphohydrolase, EC 3.1.4.46
   H2O + Glycerophosphodiester -> Alcohol + Glycerol-3-phosphate  (cytosol)

149. thiol-containing-reductant:hydroperoxide oxidoreductase, EC 1.11.1.15
   H2O + Alcohol + R-S-S-R -> 2 RSH + ROOH  (cytosol)

150. thiol-containing-reductant:hydroperoxide oxidoreductase, EC 1.11.1.15
   2 RSH + ROOH <-> H2O + ROH + R-S-S-R  (cytosol)

151. Glycerone phosphate phosphohydrolase (alkaline optimum), EC 3.1.3.1
   H2O + Glycerone-phosphate -> Phosphate + H+ + Glycerone  (cytosol)

152. Dethiobiotin:sulfur sulfurtransferase, EC 2.8.1.6
   2 S + Dethiobiotin -> BIOT + H2S  (cytosol)

153. Biotin:apo-[acetyl-CoA:carbondioxide ligase (ADP-forming)] ligase, EC 6.3.4.15
   ATP + H+ + BIOT + Apo-[acetyl-CoA carboxylase] -> PPi + AMP + Holo-[acetyl-CoA carboxylase]  (cytosol)

154. protein N6-(octanoyl)lysine:sulfur sulfurtransferase, EC 2.8.1.8
   2 S-Adenosyl-L-methionine + 2 H2S + Protein N6-(octanoyl)lysine -> 2 L-Methionine + 2 5'-Deoxyadenosine + Protein N6-(lipoyl)lysine  (cytosol)

155. Formate acetyltransferase-glycine, EC 1.97.1.4
   S-Adenosyl-L-methionine + Dihydroflavodoxin + [Formate C-acetyltransferase]-glycine <-> L-Methionine + 5'-Deoxyadenosine + Flavodoxin semiquinone + [Formate C-acetyltransferase]-glycin-2-yl radical  (cytosol)

156. sn-Glycero-3-phospho-1-inositol glycerophosphohydrolase, EC 3.1.4.44, 3.1.4.46
   H2O + sn-glycero-3-Phospho-1-inositol -> Glycerol-3-phosphate + L-Inositol  (cytosol)

157. Phenol sulfate sulfohydrolase, EC 3.1.6.1
   H2O + Arylsulfate -> Sulfate + H+ + Phenol  (cytosol)

158. S-(5-deoxy-D-ribos-5-yl)-L-homocysteine homocysteine-lyase, EC 4.4.1.21
   H2O + S-Ribosylhomocysteine -> D-Ribose + Homocysteine  (cytosol)

159. citrate hydro-lyase, EC 4.2.1.3
   Citrate <-> Isocitrate  (cytosol)

160. Lactose 6-phosphate galactohydrolase, EC 3.2.1.23
   H2O + Lactose-6-phosphate -> Phosphate + H+ + LACT  (cytosol)

161. Lactose galactohydrolase, EC 3.2.1.108, 3.2.1.23
   H2O + LACT -> D-Glucose + Galactose  (cytosol)